One subsystem of Model Exported from COBRA Toolbox (emilpaulitz/PCM), a genome-scale metabolic model of an organism or community that the file does not name: 8 reactions and 3 genes.

1. Phosphoglucomutase, EC 5.4.2.2
   beta-D-glucose 6-phosphate + 0.0395638 prot_G01280 => Glucose 1-phosphate  (chloroplast)
   Genes: ATBla_1_5G50610
   KEGG R08639; MetaNetX MNXR145962

2. Phosphoglucomutase (reversible), EC 5.4.2.2
   Glucose 1-phosphate + 0.11664 prot_G01280 => beta-D-glucose 6-phosphate  (chloroplast)
   Genes: ATBla_1_5G50610
   KEGG R08639; MetaNetX MNXR145962

3. alpha-D-glucose 1,6-phosphomutase, EC 5.4.2.2
   2 H+, proton + Glucose 1-phosphate + 0.11664 prot_G01280 => D-Glucose 6-phosphate  (chloroplast)
   Genes: ATBla_1_5G50610
   KEGG R08639; MetaNetX MNXR145962

4. alpha-D-glucose 1,6-phosphomutase (reversible), EC 5.4.2.2
   D-Glucose 6-phosphate + 0.0395638 prot_G01280 => 2 H+, proton + Glucose 1-phosphate  (chloroplast)
   Genes: ATBla_1_5G50610
   KEGG R08639; MetaNetX MNXR145962

5. UDPG pyrophosphorylase, EC 2.7.7.9
   Uridine triphosphate + H+, proton + Glucose 1-phosphate + 0.0364943 prot_G00715 => Diphosphate, Pyrophosphate + UDP-Glucose  (chloroplast)
   Genes: ATBla_1_3G51550
   Rhea 19889, 19890; KEGG R00289; MetaNetX MNXR152166

6. UDPG pyrophosphorylase (reversible), EC 2.7.7.9
   Diphosphate, Pyrophosphate + UDP-Glucose + 0.0364943 prot_G00715 => Uridine triphosphate + H+, proton + Glucose 1-phosphate  (chloroplast)
   Genes: ATBla_1_3G51550
   Rhea 19889, 19890; KEGG R00289; MetaNetX MNXR152166

7. alpha-D-Glucose 6-phosphate ketol-isomerase, EC 5.3.1.9
   alpha-D-Glucose 6-phosphate + 0.00466817 prot_G01139 => D-Fructose 6-phosphate  (chloroplast)
   Genes: ATBla_1_4G31460
   Rhea 11816, 11817; KEGG R02740; MetaNetX MNXR197739

8. alpha-D-Glucose 6-phosphate ketol-isomerase (reversible), EC 5.3.1.9
   D-Fructose 6-phosphate + 0.0239154 prot_G01139 => alpha-D-Glucose 6-phosphate  (chloroplast)
   Genes: ATBla_1_4G31460
   Rhea 11816, 11817; KEGG R02740; MetaNetX MNXR197739

Subsystem: MetaCyc:sucrose degradation II (sucrose synthase)